Organism: Mus musculus
Category: Metabolite Pathway / Metabolic
Propagated by homology from SMP0042503

Summary:
A triglyceride (TG, triacylglycerol, TAG, or triacylglyceride) is an ester derived from glycerol and three fatty acids. Triglycerides are the main constituents of body fat in humans and other animals, as well as vegetable fat. They are also present in the blood to enable the bidirectional transference of adipose fat and blood glucose from the liver, and are a major component of human skin oils (Wikipedia). De novo biosynthesis of triglycerides is also known as the phosphatidic acid pathway, and it is mainly associated with the liver and adipose tissue. All membrane-localized enzymes are coloured dark green in the image. First, dihydroxyacetone phosphate (or glycerone phosphate) from glycolysis is used by the cytosolic enzyme glycerol-3-phosphate dehydrogenase [NAD(+)] to synthesize sn-glycerol 3-phosphate. Second, the mitochondrial outer membrane enzyme glycerol-3-phosphate acyltransferase esterifies an acyl-group to the sn-1 position of sn-glycerol 3-phosphate to form 1-acyl-sn-glycerol 3-phosphate (lysophosphatidic acid or LPA). The next three steps are localized to the endoplasmic reticulum membrane. The enzyme 1-acyl-sn-glycerol-3-phosphate acyltransferase converts LPA into phosphatidic acid (1,2-diacyl-sn-glycerol 3-phosphate) by esterifying an acyl-group to the sn-2 position of the glycerol backbone. Next, magnesium-dependent phosphatidate phosphatase catalyzes the conversion of phosphatidic acid into diacylglycerol. Last, the enzyme diacylglycerol O-acyltransferase synthesizes triacylglycerol from diacylglycerol and a fatty acyl-CoA.

Reactions:
1. NADH + Dihydroxyacetone phosphate + Hydrogen Ion => NAD + Glycerol 3-phosphate; catalysed by Glycerol-3-phosphate dehydrogenase [NAD(+)], cytoplasmic (Gpd1)
2. Isotetracosanoyl-CoA + Glycerol 3-phosphate => Coenzyme A + LPA(i-24:0/0:0); catalysed by Glycerol-3-phosphate acyltransferase 1, mitochondrial (Gpam)
3. Transport: LPA(i-24:0/0:0) [Mitochondrial Outer Membrane] => LPA(i-24:0/0:0) [Endoplasmic Reticulum Membrane]
4. Lauroyl-CoA + LPA(i-24:0/0:0) => Coenzyme A + PA(i-24:0/12:0); catalysed by 1-acyl-sn-glycerol-3-phosphate acyltransferase beta (Agpat2)
5. Water + PA(i-24:0/12:0) => DG(i-24:0/12:0/0:0) + Phosphate; catalysed by Phosphatidate phosphatase LPIN1 (Lpin1)
6. Isooctadecanoyl-CoA + DG(i-24:0/12:0/0:0) => Coenzyme A + TG(i-24:0/12:0/i-18:0); catalysed by Diacylglycerol O-acyltransferase 1 (Dgat1)

Linked pathways:
Glycolysis via Dihydroxyacetone phosphate

Proteins:
Diacylglycerol O-acyltransferase 1 (Dgat1, Q9Z2A7); Glycerol-3-phosphate acyltransferase 1, mitochondrial (Gpam, Q61586); Phosphatidate phosphatase LPIN1 (Lpin1, Q91ZP3); 1-acyl-sn-glycerol-3-phosphate acyltransferase beta (Agpat2, Q8K3K7); Glycerol-3-phosphate dehydrogenase [NAD(+)], cytoplasmic (Gpd1, P13707)

Metabolites:
Coenzyme A; DG(i-24:0/12:0/0:0); Dihydroxyacetone phosphate; Glycerol 3-phosphate; Hydrogen Ion; Isooctadecanoyl-CoA; Isotetracosanoyl-CoA; LPA(i-24:0/0:0); Lauroyl-CoA; NAD; NADH; PA(i-24:0/12:0); Phosphate; TG(i-24:0/12:0/i-18:0); Water

References:
PMID 8944226, PMID 3027100, PMID 3755721, PMID 3015943, PMID 11792863, PMID 11138012, PMID 16141072

Pathway: De Novo Triacylglycerol Biosynthesis TG(i-24:0/12:0/i-18:0) (SMP0104388, PW105428)